Glycine, serine and threonine metabolism in Megasphaera sp. ASD88 & An286 & AJH120 (metagenomic species pangenome msp_0700)
Subsystem of Gut microbiome atlas model msp_0700, a genome-scale metabolic model of Megasphaera sp. ASD88 & An286 & AJH120 (metagenomic species pangenome msp_0700). It holds 20 reactions.
The model file names no subsystems; reactions are grouped by the subsystem or pathway that their identifiers have in BiGG, VMH, KEGG or MetaCyc, so a group may be only a fragment of its pathway.

1. L-serine ammonia-lyase, EC 4.2.1.13, 4.3.1.15, 4.3.1.17, 4.3.1.19
   L-Serine -> NH3 + Pyruvate  (cytosol)

2. D-serine ammonia-lyase, EC 4.3.1.18
   D-Serine -> NH3 + Pyruvate  (cytosol)

3. ATP:L-aspartate 4-phosphotransferase, EC 2.7.2.4
   ATP + L-Aspartate + H+ <-> ADP + 4-Phospho-L-aspartate  (cytosol)

4. L-Aspartate-4-semialdehyde:NADP+ oxidoreductase (phosphorylating), EC 1.2.1.11
   NADP + Phosphate + L-Aspartate4-semialdehyde <-> NADPH + 4-Phospho-L-aspartate  (cytosol)

5. Sarcosine:oxygen oxidoreductase (demethylating), EC 1.5.3.1
   H2O + O2 + Sarcosine -> H2O2 + Glycine + Formaldehyde  (cytosol)

6. L-Threonine acetaldehyde-lyase, EC 4.1.2.5
   Glycine + Acetaldehyde -> L-Threonine  (cytosol)

7. L-threonine ammonia-lyase, EC 4.3.1.19
   L-Threonine -> NH3 + 2-Oxobutyrate  (cytosol)

8. L-Cystathionine Lysteine-lyase (deaminating), EC 4.4.1.1
   H2O + Cystathionine <-> NH3 + L-Cysteine + 2-Oxobutyrate  (cytosol)

9. D-Glycerate:NADP+ 2-oxidoreductase, EC 1.1.1.26, 1.1.1.29, 1.1.1.81
   NADH + H+ + Hydroxypyruvate -> NAD + Glycerate  (cytosol)

10. D-Glycerate:NADP+ 2-oxidoreductase, EC 1.1.1.79, 1.1.1.81
   NADPH + H+ + Hydroxypyruvate -> NADP + Glycerate  (cytosol)

11. ATP:L-homoserine O-phosphotransferase, EC 2.7.1.39
   ATP + L-Homoserine -> ADP + O-Phospho-L-homoserine  (cytosol)

12. O-Phospho-L-homoserine phospho-lyase (adding water), EC 4.2.3.1, 4.2.99.2
   H2O + O-Phospho-L-homoserine -> Phosphate + H+ + L-Threonine  (cytosol)

13. p-cumic alcohol:NAD+ oxidoreductase, EC 1.2.1.8
   H2O + NAD + Betaine aldehyde -> NADH + 2 H+ + BET  (cytosol)

14. p-Cumic alcohol:NADP+ oxidoreductase, EC 1.2.1.8
   H2O + NADP + Betaine aldehyde -> NADPH + 2 H+ + BET  (cytosol)

15. L-Serine hydro-lyase (adding indoleglycerol-phosphate), EC 4.2.1.20
   L-Serine + Indoleglycerol phosphate -> H2O + L-Tryptophan + Glyceraldehyde3-phosphate  (cytosol)

16. 3-Phosphoserine:2-oxoglutarate aminotransferase, EC 2.6.1.52
   2-Oxoglutarate + phosphoserine <-> L-Glutamate + 3-Phosphonooxypyruvate  (cytosol)

17. 3-Phospho-D-glycerate:NAD+ 2-oxidoreductase, EC 1.1.1.95
   NADH + H+ + 3-Phosphonooxypyruvate -> NAD + 3-Phosphoglycerate  (cytosol)

18. L-Allothreonine acetaldehyde-lyase, EC 4.1.2.5
   L-Allothreonine -> Glycine + Acetaldehyde  (cytosol)

19. CDPdiacylglycerol:L-serine 3-O-phosphatidyltransferase, EC 2.7.8.8
   L-Serine + CDP-diacylglycerol -> CMP + H+ + ps_BS  (cytosol)

20. dihydrolipoylprotein:NAD+ oxidoreductase, EC 1.8.1.4
   NAD + Dihydrolipolprotein <-> NADH + H+ + Lipoylprotein  (cytosol)